Carnobacterium_maltaromaticum_S47_bc42_testmultiplegenomes (TheMEMOLab/SalmonMicrobialGenomeAtlas_SMGA): Glycolysis / Gluconeogenesis
Organism: Carnobacterium maltaromaticum
15 reactions and 63 genes.
The model file names no subsystems; reactions are grouped by the subsystem or pathway that their identifiers have in BiGG, VMH, KEGG or MetaCyc, so a group may be only a fragment of its pathway.

- D-Glycerate 2-phosphate <-> H2O + Phosphoenolpyruvate in the cytosol. 2 phospho D glycerate hydro lyase phosphoenolpyruvate forming (EC 4.2.1.11), encoded by Carnobacterium_maltaromaticum_S47_bc42__testmultiplegenomes.RAST.CDS.2936 or Carnobacterium_maltaromaticum_S47_bc42__testmultiplegenomes.RAST.CDS.2935.
- ADP + H+ + Phosphoenolpyruvate -> ATP + Pyruvate in the cytosol. ATP pyruvate 2 O phosphotransferase (EC 2.7.1.40), encoded by Carnobacterium_maltaromaticum_S47_bc42__testmultiplegenomes.RAST.CDS.1765.
- H+ + Thiamine diphosphate + Pyruvate -> Hydroxy ethyl Thiamin diphosphate + CO2 in the cytosol. pyruvate thiamin diphosphate acetaldehydetransferase decarboxylating (EC 1.2.4.1, 2.2.1.6, 4.1.1.1), encoded by Carnobacterium_maltaromaticum_S47_bc42__testmultiplegenomes.RAST.CDS.1416 or (Carnobacterium_maltaromaticum_S47_bc42__testmultiplegenomes.RAST.CDS.4231 and (Carnobacterium_maltaromaticum_S47_bc42__testmultiplegenomes.RAST.CDS.4232 or Carnobacterium_maltaromaticum_S47_bc42__testmultiplegenomes.RAST.CDS.4233)) or Carnobacterium_maltaromaticum_S47_bc42__testmultiplegenomes.RAST.CDS.586 or (Carnobacterium_maltaromaticum_S47_bc42__testmultiplegenomes.RAST.CDS.1588 and Carnobacterium_maltaromaticum_S47_bc42__testmultiplegenomes.RAST.CDS.1589).
- Hydroxy ethyl Thiamin diphosphate -> Thiamine diphosphate + Acetaldehyde in the cytosol. R00755 (EC 4.1.1.1), encoded by Carnobacterium_maltaromaticum_S47_bc42__testmultiplegenomes.RAST.CDS.586.
- NAD+ + Ethanol <-> H+ + NADH + Acetaldehyde in the cytosol. ethanol NAD plus oxidoreductase (EC 1.1.1.1, 1.1.1.71), encoded by Carnobacterium_maltaromaticum_S47_bc42__testmultiplegenomes.RAST.CDS.2401 or Carnobacterium_maltaromaticum_S47_bc42__testmultiplegenomes.RAST.CDS.621 or Carnobacterium_maltaromaticum_S47_bc42__testmultiplegenomes.RAST.CDS.1743 or Carnobacterium_maltaromaticum_S47_bc42__testmultiplegenomes.RAST.CDS.2402 or Carnobacterium_maltaromaticum_S47_bc42__testmultiplegenomes.RAST.CDS.1744 or Carnobacterium_maltaromaticum_S47_bc42__testmultiplegenomes.RAST.CDS.164 or Carnobacterium_maltaromaticum_S47_bc42__testmultiplegenomes.RAST.CDS.515.
- Hydroxy ethyl Thiamin diphosphate + Lipoamide -> Thiamine diphosphate + S-Acetyldihydrolipoamide in the cytosol. R03270 (EC 1.2.4.1), encoded by Carnobacterium_maltaromaticum_S47_bc42__testmultiplegenomes.RAST.CDS.1588 and Carnobacterium_maltaromaticum_S47_bc42__testmultiplegenomes.RAST.CDS.1589.
- CoA + S-Acetyldihydrolipoamide -> Acetyl-CoA + Dihydrolipoamide in the cytosol. acetyl CoA enzyme N6 dihydrolipoyllysine S acetyltransferase (EC 2.3.1.12), encoded by Carnobacterium_maltaromaticum_S47_bc42__testmultiplegenomes.RAST.CDS.1591 or Carnobacterium_maltaromaticum_S47_bc42__testmultiplegenomes.RAST.CDS.1592 or Carnobacterium_maltaromaticum_S47_bc42__testmultiplegenomes.RAST.CDS.1590.
- NAD+ + L-Lactate <-> H+ + Pyruvate + NADH in the cytosol. S Lactate NAD plus oxidoreductase (EC 1.1.1.27), encoded by Carnobacterium_maltaromaticum_S47_bc42__testmultiplegenomes.RAST.CDS.741 or Carnobacterium_maltaromaticum_S47_bc42__testmultiplegenomes.RAST.CDS.923 or Carnobacterium_maltaromaticum_S47_bc42__testmultiplegenomes.RAST.CDS.924 or Carnobacterium_maltaromaticum_S47_bc42__testmultiplegenomes.RAST.CDS.554 or Carnobacterium_maltaromaticum_S47_bc42__testmultiplegenomes.RAST.CDS.1596 or Carnobacterium_maltaromaticum_S47_bc42__testmultiplegenomes.RAST.CDS.740 or Carnobacterium_maltaromaticum_S47_bc42__testmultiplegenomes.RAST.CDS.555 or Carnobacterium_maltaromaticum_S47_bc42__testmultiplegenomes.RAST.CDS.1595.
- Glyceraldehyde 3-phosphate <-> Dihydroxyacetone phosphate in the cytosol. D glyceraldehyde 3 phosphate aldose ketose isomerase (EC 5.3.1.1), encoded by Carnobacterium_maltaromaticum_S47_bc42__testmultiplegenomes.RAST.CDS.2939.
- Phosphate + NAD+ + Glyceraldehyde 3-phosphate <-> H+ + NADH + 3-Phospho-D-glyceroyl phosphate in the cytosol. D glyceraldehyde 3 phosphate NAD plus oxidoreductase phosphorylating (EC 1.2.1.12, 1.2.1.59), encoded by Carnobacterium_maltaromaticum_S47_bc42__testmultiplegenomes.RAST.CDS.2942 or Carnobacterium_maltaromaticum_S47_bc42__testmultiplegenomes.RAST.CDS.2943.
- ATP + 3-Phospho-D-glycerate <-> ADP + 3-Phospho-D-glyceroyl phosphate in the cytosol. ATP 3 phospho D glycerate 1 phosphotransferase (EC 2.7.2.3), encoded by Carnobacterium_maltaromaticum_S47_bc42__testmultiplegenomes.RAST.CDS.2941 or Carnobacterium_maltaromaticum_S47_bc42__testmultiplegenomes.RAST.CDS.2940.
- D-Glycerate 2-phosphate <-> 3-Phospho-D-glycerate in the cytosol. 2 Phospho D glycerate 2 3 phosphomutase (EC 5.4.2.1, 5.4.2.11, 5.4.2.12), encoded by (Carnobacterium_maltaromaticum_S47_bc42__testmultiplegenomes.RAST.CDS.3340 or Carnobacterium_maltaromaticum_S47_bc42__testmultiplegenomes.RAST.CDS.3341) or (Carnobacterium_maltaromaticum_S47_bc42__testmultiplegenomes.RAST.CDS.2938 or Carnobacterium_maltaromaticum_S47_bc42__testmultiplegenomes.RAST.CDS.2937).
- H2O + Arbutin 6-phosphate -> Beta D glucose 6 phosphate + Hydroquinone in the cytosol. Arbutin 6 phosphate glucohydrolase (EC 3.2.1.86), encoded by Carnobacterium_maltaromaticum_S47_bc42__testmultiplegenomes.RAST.CDS.3311 or Carnobacterium_maltaromaticum_S47_bc42__testmultiplegenomes.RAST.CDS.4094 or Carnobacterium_maltaromaticum_S47_bc42__testmultiplegenomes.RAST.CDS.739 or Carnobacterium_maltaromaticum_S47_bc42__testmultiplegenomes.RAST.CDS.147 or Carnobacterium_maltaromaticum_S47_bc42__testmultiplegenomes.RAST.CDS.3438 or Carnobacterium_maltaromaticum_S47_bc42__testmultiplegenomes.RAST.CDS.2596 or Carnobacterium_maltaromaticum_S47_bc42__testmultiplegenomes.RAST.CDS.3799 or Carnobacterium_maltaromaticum_S47_bc42__testmultiplegenomes.RAST.CDS.3579 or Carnobacterium_maltaromaticum_S47_bc42__testmultiplegenomes.RAST.CDS.659 or Carnobacterium_maltaromaticum_S47_bc42__testmultiplegenomes.RAST.CDS.3798 or Carnobacterium_maltaromaticum_S47_bc42__testmultiplegenomes.RAST.CDS.738 or Carnobacterium_maltaromaticum_S47_bc42__testmultiplegenomes.RAST.CDS.866 or Carnobacterium_maltaromaticum_S47_bc42__testmultiplegenomes.RAST.CDS.217 or Carnobacterium_maltaromaticum_S47_bc42__testmultiplegenomes.RAST.CDS.1166 or Carnobacterium_maltaromaticum_S47_bc42__testmultiplegenomes.RAST.CDS.2772 or Carnobacterium_maltaromaticum_S47_bc42__testmultiplegenomes.RAST.CDS.269 or Carnobacterium_maltaromaticum_S47_bc42__testmultiplegenomes.RAST.CDS.3439 or Carnobacterium_maltaromaticum_S47_bc42__testmultiplegenomes.RAST.CDS.159 or Carnobacterium_maltaromaticum_S47_bc42__testmultiplegenomes.RAST.CDS.1103 or Carnobacterium_maltaromaticum_S47_bc42__testmultiplegenomes.RAST.CDS.1048 or Carnobacterium_maltaromaticum_S47_bc42__testmultiplegenomes.RAST.CDS.3414 or Carnobacterium_maltaromaticum_S47_bc42__testmultiplegenomes.RAST.CDS.3310 or Carnobacterium_maltaromaticum_S47_bc42__testmultiplegenomes.RAST.CDS.3578 or Carnobacterium_maltaromaticum_S47_bc42__testmultiplegenomes.RAST.CDS.3440 or Carnobacterium_maltaromaticum_S47_bc42__testmultiplegenomes.RAST.CDS.2595.
- Beta D glucose 6 phosphate <-> D-Fructose 6-phosphate in the cytosol. beta D Glucose 6 phosphate ketol isomerase (EC 5.3.1.9), encoded by Carnobacterium_maltaromaticum_S47_bc42__testmultiplegenomes.RAST.CDS.1222.
- H2O + salc6p -> Beta D glucose 6 phosphate + 2 Hydroxymethyl phenol in the cytosol. Salicin 6 phosphate glucohydrolase (EC 3.2.1.86), encoded by Carnobacterium_maltaromaticum_S47_bc42__testmultiplegenomes.RAST.CDS.1048 or Carnobacterium_maltaromaticum_S47_bc42__testmultiplegenomes.RAST.CDS.1103 or Carnobacterium_maltaromaticum_S47_bc42__testmultiplegenomes.RAST.CDS.3310 or Carnobacterium_maltaromaticum_S47_bc42__testmultiplegenomes.RAST.CDS.3414 or Carnobacterium_maltaromaticum_S47_bc42__testmultiplegenomes.RAST.CDS.3578 or Carnobacterium_maltaromaticum_S47_bc42__testmultiplegenomes.RAST.CDS.3440 or Carnobacterium_maltaromaticum_S47_bc42__testmultiplegenomes.RAST.CDS.2595 or Carnobacterium_maltaromaticum_S47_bc42__testmultiplegenomes.RAST.CDS.147 or Carnobacterium_maltaromaticum_S47_bc42__testmultiplegenomes.RAST.CDS.739 or Carnobacterium_maltaromaticum_S47_bc42__testmultiplegenomes.RAST.CDS.2596 or Carnobacterium_maltaromaticum_S47_bc42__testmultiplegenomes.RAST.CDS.3438 or Carnobacterium_maltaromaticum_S47_bc42__testmultiplegenomes.RAST.CDS.3311 or Carnobacterium_maltaromaticum_S47_bc42__testmultiplegenomes.RAST.CDS.4094 or Carnobacterium_maltaromaticum_S47_bc42__testmultiplegenomes.RAST.CDS.3799 or Carnobacterium_maltaromaticum_S47_bc42__testmultiplegenomes.RAST.CDS.217 or Carnobacterium_maltaromaticum_S47_bc42__testmultiplegenomes.RAST.CDS.659 or Carnobacterium_maltaromaticum_S47_bc42__testmultiplegenomes.RAST.CDS.3798 or Carnobacterium_maltaromaticum_S47_bc42__testmultiplegenomes.RAST.CDS.3579 or Carnobacterium_maltaromaticum_S47_bc42__testmultiplegenomes.RAST.CDS.866 or Carnobacterium_maltaromaticum_S47_bc42__testmultiplegenomes.RAST.CDS.738 or Carnobacterium_maltaromaticum_S47_bc42__testmultiplegenomes.RAST.CDS.3439 or Carnobacterium_maltaromaticum_S47_bc42__testmultiplegenomes.RAST.CDS.159 or Carnobacterium_maltaromaticum_S47_bc42__testmultiplegenomes.RAST.CDS.2772 or Carnobacterium_maltaromaticum_S47_bc42__testmultiplegenomes.RAST.CDS.1166 or Carnobacterium_maltaromaticum_S47_bc42__testmultiplegenomes.RAST.CDS.269.

Genes: Carnobacterium_maltaromaticum_S47_bc42__testmultiplegenomes.RAST.CDS.1416, Carnobacterium_maltaromaticum_S47_bc42__testmultiplegenomes.RAST.CDS.4231, Carnobacterium_maltaromaticum_S47_bc42__testmultiplegenomes.RAST.CDS.4232, Carnobacterium_maltaromaticum_S47_bc42__testmultiplegenomes.RAST.CDS.4233, Carnobacterium_maltaromaticum_S47_bc42__testmultiplegenomes.RAST.CDS.586, Carnobacterium_maltaromaticum_S47_bc42__testmultiplegenomes.RAST.CDS.1588, Carnobacterium_maltaromaticum_S47_bc42__testmultiplegenomes.RAST.CDS.1589, Carnobacterium_maltaromaticum_S47_bc42__testmultiplegenomes.RAST.CDS.1765, Carnobacterium_maltaromaticum_S47_bc42__testmultiplegenomes.RAST.CDS.2936, Carnobacterium_maltaromaticum_S47_bc42__testmultiplegenomes.RAST.CDS.2935, Carnobacterium_maltaromaticum_S47_bc42__testmultiplegenomes.RAST.CDS.741, Carnobacterium_maltaromaticum_S47_bc42__testmultiplegenomes.RAST.CDS.923, Carnobacterium_maltaromaticum_S47_bc42__testmultiplegenomes.RAST.CDS.924, Carnobacterium_maltaromaticum_S47_bc42__testmultiplegenomes.RAST.CDS.554, Carnobacterium_maltaromaticum_S47_bc42__testmultiplegenomes.RAST.CDS.1596, Carnobacterium_maltaromaticum_S47_bc42__testmultiplegenomes.RAST.CDS.740, Carnobacterium_maltaromaticum_S47_bc42__testmultiplegenomes.RAST.CDS.555, Carnobacterium_maltaromaticum_S47_bc42__testmultiplegenomes.RAST.CDS.1595, Carnobacterium_maltaromaticum_S47_bc42__testmultiplegenomes.RAST.CDS.2401, Carnobacterium_maltaromaticum_S47_bc42__testmultiplegenomes.RAST.CDS.621, Carnobacterium_maltaromaticum_S47_bc42__testmultiplegenomes.RAST.CDS.1743, Carnobacterium_maltaromaticum_S47_bc42__testmultiplegenomes.RAST.CDS.2402, Carnobacterium_maltaromaticum_S47_bc42__testmultiplegenomes.RAST.CDS.1744, Carnobacterium_maltaromaticum_S47_bc42__testmultiplegenomes.RAST.CDS.164, Carnobacterium_maltaromaticum_S47_bc42__testmultiplegenomes.RAST.CDS.515, Carnobacterium_maltaromaticum_S47_bc42__testmultiplegenomes.RAST.CDS.2939, Carnobacterium_maltaromaticum_S47_bc42__testmultiplegenomes.RAST.CDS.2942, Carnobacterium_maltaromaticum_S47_bc42__testmultiplegenomes.RAST.CDS.2943, Carnobacterium_maltaromaticum_S47_bc42__testmultiplegenomes.RAST.CDS.2941, Carnobacterium_maltaromaticum_S47_bc42__testmultiplegenomes.RAST.CDS.2940, Carnobacterium_maltaromaticum_S47_bc42__testmultiplegenomes.RAST.CDS.3340, Carnobacterium_maltaromaticum_S47_bc42__testmultiplegenomes.RAST.CDS.3341, Carnobacterium_maltaromaticum_S47_bc42__testmultiplegenomes.RAST.CDS.2938, Carnobacterium_maltaromaticum_S47_bc42__testmultiplegenomes.RAST.CDS.2937, Carnobacterium_maltaromaticum_S47_bc42__testmultiplegenomes.RAST.CDS.1591, Carnobacterium_maltaromaticum_S47_bc42__testmultiplegenomes.RAST.CDS.1592, Carnobacterium_maltaromaticum_S47_bc42__testmultiplegenomes.RAST.CDS.1590, Carnobacterium_maltaromaticum_S47_bc42__testmultiplegenomes.RAST.CDS.1222, Carnobacterium_maltaromaticum_S47_bc42__testmultiplegenomes.RAST.CDS.3311, Carnobacterium_maltaromaticum_S47_bc42__testmultiplegenomes.RAST.CDS.4094, Carnobacterium_maltaromaticum_S47_bc42__testmultiplegenomes.RAST.CDS.739, Carnobacterium_maltaromaticum_S47_bc42__testmultiplegenomes.RAST.CDS.147, Carnobacterium_maltaromaticum_S47_bc42__testmultiplegenomes.RAST.CDS.3438, Carnobacterium_maltaromaticum_S47_bc42__testmultiplegenomes.RAST.CDS.2596, Carnobacterium_maltaromaticum_S47_bc42__testmultiplegenomes.RAST.CDS.3799, Carnobacterium_maltaromaticum_S47_bc42__testmultiplegenomes.RAST.CDS.3579, Carnobacterium_maltaromaticum_S47_bc42__testmultiplegenomes.RAST.CDS.659, Carnobacterium_maltaromaticum_S47_bc42__testmultiplegenomes.RAST.CDS.3798, Carnobacterium_maltaromaticum_S47_bc42__testmultiplegenomes.RAST.CDS.738, Carnobacterium_maltaromaticum_S47_bc42__testmultiplegenomes.RAST.CDS.866, Carnobacterium_maltaromaticum_S47_bc42__testmultiplegenomes.RAST.CDS.217, Carnobacterium_maltaromaticum_S47_bc42__testmultiplegenomes.RAST.CDS.1166, Carnobacterium_maltaromaticum_S47_bc42__testmultiplegenomes.RAST.CDS.2772, Carnobacterium_maltaromaticum_S47_bc42__testmultiplegenomes.RAST.CDS.269, Carnobacterium_maltaromaticum_S47_bc42__testmultiplegenomes.RAST.CDS.3439, Carnobacterium_maltaromaticum_S47_bc42__testmultiplegenomes.RAST.CDS.159, Carnobacterium_maltaromaticum_S47_bc42__testmultiplegenomes.RAST.CDS.1103, Carnobacterium_maltaromaticum_S47_bc42__testmultiplegenomes.RAST.CDS.1048, Carnobacterium_maltaromaticum_S47_bc42__testmultiplegenomes.RAST.CDS.3414, Carnobacterium_maltaromaticum_S47_bc42__testmultiplegenomes.RAST.CDS.3310, Carnobacterium_maltaromaticum_S47_bc42__testmultiplegenomes.RAST.CDS.3578, Carnobacterium_maltaromaticum_S47_bc42__testmultiplegenomes.RAST.CDS.3440, Carnobacterium_maltaromaticum_S47_bc42__testmultiplegenomes.RAST.CDS.2595